One subsystem of Oribacterium_sp._P6A1_[OrispP6A1_FD]-draft (thh32/MiMiC2), a genome-scale metabolic model of Oribacterium sp. P6A1: 4 reactions and 5 genes.

1. L-Glutamine amidohydrolase, EC 6.3.5.5, 2.7.2.9
   H2O + L-Glutamine => NH3 + L-Glutamate  (cytosol)
   Genes: (scaffold00008_104450_101328 or scaffold00008_24006_20677) and scaffold00008_105567_104470
   KEGG R00256; MetaNetX MNXR100030

2. Carbamoyl-phosphate:L-ornithine carbamoyltransferase, EC 2.1.3.3
   Carbamoylphosphate + Ornithine <=> Phosphate + H+ + Citrulline  (cytosol)
   Genes: scaffold00015_12275_11304
   KEGG R01398; MetaNetX MNXR102137

3. L-glutamate-5-semialdehyde:NADP+ 5-oxidoreductase (phosphorylating), EC 1.2.1.41
   H+ + NADPH + L-Glutamyl 5-phosphate => Phosphate + NADP + L-Glutamate5-semialdehyde  (cytosol)
   Genes: scaffold00007_81915_80671
   KEGG R03313; MetaNetX MNXR99896

4. (S)-4-Amino-5-oxopentanoate:NADP+ 5-oxidoreductase, EC 1.2.1.41
   NADPH + L-Glutamyl 1-phosphate => Phosphate + NADP + L-Glutamate1-semialdehyde  (cytosol)
   Genes: scaffold00007_81915_80671

Subsystem: L-citrulline biosynthesis